# Metabolic pathways - Corynebacterium confusum (part 5 of 5)
KEGG pathway ccou01100
Organism: Corynebacterium confusum (Prokaryotes > Bacteria > Actinomycetota > Corynebacterium)
Genes are placed on KEGG's reference pathway by orthology. The organism may not use every step.

Further reactions:
  alpha-D-Ribose 1-phosphate <=> D-Ribose 5-phosphate (R01057, EC 5.4.2.2). Catalysed by phosphoglucomutase: pgm.
  UMP <=> UTP. UTP + H2O <=> UMP + Diphosphate (R00662, EC 3.6.1.-). Catalysed by nucleoside triphosphate pyrophosphatase: maf.
  UMP <=> Uridine. UMP + H2O <=> Uridine + Orthophosphate (R00963, EC 3.1.3.5). Catalysed by 5'-nucleotidase: yhcR; 5'-nucleotidase: nagD.
  UMP <=> Uracil. UMP + Diphosphate <=> Uracil + 5-Phospho-alpha-D-ribose 1-diphosphate (R00966, EC 2.4.2.9). Catalysed by uracil phosphoribosyltransferase: upp (CCONF_02690); pyrimidine operon attenuation protein / uracil phosphoribosyltransferase: pyrR (CCONF_06455).
  Thiamin diphosphate <=> Thiamin monophosphate. Thiamin diphosphate + H2O <=> Thiamin monophosphate + Orthophosphate (R00615, EC 3.6.1.-). Catalysed by ribosome biogenesis GTPase / thiamine phosphate phosphatase: rsgA.
  Thiamin diphosphate <=> Thiamin triphosphate. Thiamin diphosphate + ADP <=> Thiamin triphosphate + AMP (R11319, EC 2.7.4.3). Catalysed by adenylate kinase: adk.
  Inositol 1-phosphate <=> myo-Inositol. Inositol 1-phosphate + H2O <=> myo-Inositol + Orthophosphate (R01185, EC 3.1.3.25). Catalysed by myo-inositol-1(or 4)-monophosphatase: impA.
  1-Phosphatidyl-D-myo-inositol <=> Phosphatidyl-myo-inositol monomannoside. GDP-D-mannose + 1-Phosphatidyl-D-myo-inositol <=> GDP + Phosphatidyl-myo-inositol monomannoside (R12038, EC 2.4.1.345). Catalysed by phosphatidyl-myo-inositol alpha-mannosyltransferase: pimA (CCONF_06695).
  Triacylated phosphatidyl-myo-inositol monomannoside <=> Triacylated phosphatidyl-myo-inositol dimannoside. GDP-D-mannose + Triacylated phosphatidyl-myo-inositol monomannoside <=> GDP + Triacylated phosphatidyl-myo-inositol dimannoside (R12041, EC 2.4.1.346). Catalysed by phosphatidyl-myo-inositol dimannoside synthase: pimB1 (CCONF_07960).
  Phosphatidyl-myo-inositol monomannoside <=> Phosphatidyl-myo-inositol dimannoside. GDP-D-mannose + Phosphatidyl-myo-inositol monomannoside <=> GDP + Phosphatidyl-myo-inositol dimannoside (R12040, EC 2.4.1.346). Catalysed by phosphatidyl-myo-inositol dimannoside synthase: pimB1.
  2-Polyprenyl-6-methoxy-1,4-benzoquinone <=> 2-Polyprenyl-3-methyl-6-methoxy-1,4-benzoquinone. 2-Polyprenyl-6-methoxy-1,4-benzoquinone + S-Adenosyl-L-methionine <=> 2-Polyprenyl-3-methyl-6-methoxy-1,4-benzoquinone + S-Adenosyl-L-homocysteine (R08774). Catalysed by demethylmenaquinone methyltransferase / 2-methoxy-6-polyprenyl-1,4-benzoquinol methylase: ubiE.
  meso-2,6-Diaminoheptanedioate <=> UDP-N-acetylmuramoyl-L-alanyl-gamma-D-glutamyl-meso-2,6-diaminopimelate. ATP + UDP-N-acetylmuramoyl-L-alanyl-D-glutamate + meso-2,6-Diaminoheptanedioate <=> ADP + Orthophosphate + UDP-N-acetylmuramoyl-L-alanyl-gamma-D-glutamyl-meso-2,6-diaminopimelate (R02788, EC 6.3.2.13). Catalysed by UDP-N-acetylmuramoyl-L-alanyl-D-glutamate--2,6-diaminopimelate ligase: murE (CCONF_07865).
  UDP-N-acetylmuramoyl-L-alanyl-gamma-D-glutamyl-meso-2,6-diaminopimelate <=> UDP-N-acetylmuramoyl-L-alanyl-D-glutamyl-6-carboxy-L-lysyl-D-alanyl-D-alanine. ATP + UDP-N-acetylmuramoyl-L-alanyl-gamma-D-glutamyl-meso-2,6-diaminopimelate + D-Alanyl-D-alanine <=> ADP + Orthophosphate + UDP-N-acetylmuramoyl-L-alanyl-D-glutamyl-6-carboxy-L-lysyl-D-alanyl-D-alanine (R04617, EC 6.3.2.10). Catalysed by UDP-N-acetylmuramoyl-tripeptide--D-alanyl-D-alanine ligase: murF (CCONF_07860).
  UDP-N-acetylmuramoyl-L-alanyl-D-glutamyl-6-carboxy-L-lysyl-D-alanyl-D-alanine <=> Undecaprenyl-diphospho-N-acetylmuramoyl-L-alanyl-D-glutamyl-meso-2,6-diaminopimeloyl-D-alanyl-D-alanine. UDP-N-acetylmuramoyl-L-alanyl-D-glutamyl-6-carboxy-L-lysyl-D-alanyl-D-alanine + di-trans,poly-cis-Undecaprenyl phosphate <=> UMP + Undecaprenyl-diphospho-N-acetylmuramoyl-L-alanyl-D-glutamyl-meso-2,6-diaminopimeloyl-D-alanyl-D-alanine (R05630, EC 2.7.8.13). Catalysed by phospho-N-acetylmuramoyl-pentapeptide-transferase: mraY (CCONF_07855).
  Undecaprenyl-diphospho-N-acetylmuramoyl-L-alanyl-D-glutamyl-meso-2,6-diaminopimeloyl-D-alanyl-D-alanine <=> Undecaprenyl-diphospho-N-acetylmuramoyl-(N-acetylglucosamine)-L-alanyl-D-glutamyl-meso-2,6-diaminopimeloyl-D-alanyl-D-alanine. Undecaprenyl-diphospho-N-acetylmuramoyl-L-alanyl-D-glutamyl-meso-2,6-diaminopimeloyl-D-alanyl-D-alanine + UDP-N-acetyl-alpha-D-glucosamine <=> Undecaprenyl-diphospho-N-acetylmuramoyl-(N-acetylglucosamine)-L-alanyl-D-glutamyl-meso-2,6-diaminopimeloyl-D-alanyl-D-alanine + UDP (R05032, EC 2.4.1.227). Catalysed by UDP-N-acetylglucosamine--N-acetylmuramyl-(pentapeptide) pyrophosphoryl-undecaprenol N-acetylglucosamine transferase: murG (CCONF_07840).
  Sucrose <=> D-Glucose + D-Fructose. Sucrose + H2O <=> D-Fructose + D-Glucose (R00801, EC 3.2.1.26). Catalysed by beta-fructofuranosidase: scrB (CCONF_04670).
  UDP-glucose <=> alpha,alpha'-Trehalose 6-phosphate. UDP-glucose + alpha-D-Glucose 6-phosphate <=> UDP + alpha,alpha'-Trehalose 6-phosphate (R02737, EC 2.4.1.15). Catalysed by trehalose 6-phosphate synthase: otsA (CCONF_09800).
  alpha,alpha'-Trehalose 6-phosphate <=> alpha,alpha-Trehalose. alpha,alpha'-Trehalose 6-phosphate + H2O <=> alpha,alpha-Trehalose + Orthophosphate (R02778, EC 3.1.3.12). Catalysed by trehalose 6-phosphate phosphatase: otsB (CCONF_09810).
  O-Succinyl-L-homoserine <=> 2-Oxobutanoate. O-Succinyl-L-homoserine + H2O <=> 2-Oxobutanoate + Succinate + Ammonia (R00999, EC 2.5.1.48). Catalysed by cystathionine gamma-synthase: metB.
  O-Succinyl-L-homoserine <=> L-Homocysteine. O-Succinyl-L-homoserine + Hydrogen sulfide <=> L-Homocysteine + Succinate (R01288, EC 2.5.1.48). Catalysed by cystathionine gamma-synthase: metB.
  3-Hydroxyanthranilate <=> Cinnavalininate. 2 3-Hydroxyanthranilate + 4 Oxygen <=> Cinnavalininate + 2 Superoxide + 2 Hydrogen peroxide + 2 H+ (R02670, EC 1.11.1.6). Catalysed by catalase: katA (CCONF_00985).
  Nicotinate D-ribonucleotide <=> Nicotinate. Nicotinate D-ribonucleotide + Diphosphate + ADP + Orthophosphate <=> Nicotinate + 5-Phospho-alpha-D-ribose 1-diphosphate + ATP + H2O + H+ (R01724, EC 6.3.4.21). Catalysed by nicotinate phosphoribosyltransferase: pncB1 (CCONF_09400).
  Nicotinate <=> Nicotinamide. Nicotinamide + H2O <=> Nicotinate + Ammonia (R01268, EC 3.5.1.19). Catalysed by nicotinamidase/pyrazinamidase: CCONF_09270.
  Nicotinate D-ribonucleotide <=> Deamino-NAD+. Deamino-NAD+ + H2O <=> AMP + Nicotinate D-ribonucleotide (R03004, EC 3.6.1.22). Catalysed by NAD+ diphosphatase: nudC (CCONF_03310).
  Nicotinate D-ribonucleotide <=> Nicotinate D-ribonucleoside. Nicotinate D-ribonucleotide + H2O <=> Nicotinate D-ribonucleoside + Orthophosphate (R03346, EC 3.1.3.5). Catalysed by 5'-nucleotidase: yhcR; 5'-nucleotidase: nagD.
  NAD+ <=> NADP+. ATP + NAD+ <=> ADP + NADP+ (R00104, EC 2.7.1.23). Catalysed by NAD+ kinase: ppnK (CCONF_05705).
  dGDP <=> dGTP. dGTP + Pyruvate <=> dGDP + Phosphoenolpyruvate (R01858, EC 2.7.1.40). Catalysed by pyruvate kinase: pyk.
  dGDP <=> dGMP. ATP + dGMP <=> ADP + dGDP (R02090, EC 2.7.4.8). Catalysed by guanylate kinase: gmk.
  dCDP <=> dCMP. ATP + dCMP <=> ADP + dCDP (R01665, EC 2.7.4.25). Catalysed by CMP/dCMP kinase: cmk.
  L-Alanine <=> D-Alanine (R00401, EC 5.1.1.1). Catalysed by alanine racemase: alr (CCONF_02340).
  Formate <=> CO2. Formate + NAD+ <=> H+ + CO2 + NADH (R00519, EC 1.17.1.9). Catalysed by formate dehydrogenase major subunit: fdhA (CCONF_04485), fdnG (CCONF_04490); formate dehydrogenase iron-sulfur subunit: fdnH (CCONF_04495).
  Indole <=> L-Tryptophan. L-Serine + Indole <=> L-Tryptophan + H2O (R00674, EC 4.2.1.20). Catalysed by tryptophan synthase alpha chain: trpA; tryptophan synthase beta chain: trpB.
  Pyridoxamine phosphate <=> Pyridoxamine. ATP + Pyridoxamine <=> ADP + Pyridoxamine phosphate (R02493, EC 2.7.1.35). Catalysed by pyridoxine kinase: pdxY.
  D-Gluconic acid <=> 6-Phospho-D-gluconate. ATP + D-Gluconic acid <=> ADP + 6-Phospho-D-gluconate (R01737, EC 2.7.1.12). Catalysed by gluconokinase: gntK (CCONF_02940).
  O-Phospho-L-serine <=> L-Cysteine. O-Phospho-L-serine + Hydrogen sulfide <=> L-Cysteine + Orthophosphate (R07274, EC 2.5.1.47). Catalysed by cysteine synthase: cysK1.
  dTTP <=> dTMP. dTTP + H2O <=> dTMP + Diphosphate (R11323, EC 3.6.1.-). Catalysed by nucleoside triphosphate pyrophosphatase: maf.
  Thymidine <=> dTMP. dTMP + H2O <=> Thymidine + Orthophosphate (R01569, EC 3.1.3.5). Catalysed by 5'-nucleotidase: yhcR; 5'-nucleotidase: nagD.
  Biotin <=> Biotinyl-5'-AMP. ATP + Biotin <=> Diphosphate + Biotinyl-5'-AMP (R01074, EC 6.3.4.15). Catalysed by BirA family transcriptional regulator, biotin operon repressor / biotin---[acetyl-CoA-carboxylase] ligase: birA (CCONF_02820).
  Biotinyl-5'-AMP <=> Holo-[carboxylase]. Biotinyl-5'-AMP + Apo-[carboxylase] <=> AMP + Holo-[carboxylase] (R05145, EC 6.3.4.15). Catalysed by BirA family transcriptional regulator, biotin operon repressor / biotin---[acetyl-CoA-carboxylase] ligase: birA.
  HCO3- <=> CO2. HCO3- + H+ <=> CO2 + H2O (R10092, EC 4.2.1.1). Catalysed by carbonic anhydrase: cynT (CCONF_09895).
  ADP-glucose <=> alpha-Maltose 1-phosphate. ADP-glucose + D-Glucose 1-phosphate <=> ADP + alpha-Maltose 1-phosphate (R11530, EC 2.4.1.342). Catalysed by alpha-maltose-1-phosphate synthase: glgA (CCONF_04675).
  alpha-Maltose 1-phosphate <=> Amylose. alpha-Maltose 1-phosphate + Amylose(n) <=> Orthophosphate + Amylose(n+2) (R09994, EC 2.4.99.16). Catalysed by starch synthase (maltosyl-transferring): glgE (CCONF_05090).
  Starch <=> Dextrin. Starch <=> Dextrin + Maltose (R02112, EC 3.2.1.1). Catalysed by maltose alpha-D-glucosyltransferase / alpha-amylase: treS (CCONF_02795).
  Maltodextrin <=> Maltose. Maltodextrin + H2O <=> Maltose (R11262, EC 3.2.1.1). Catalysed by maltose alpha-D-glucosyltransferase / alpha-amylase: treS.
  Maltose <=> alpha,alpha-Trehalose (R01557, EC 5.4.99.16). Catalysed by maltose alpha-D-glucosyltransferase / alpha-amylase: treS.
  Maltose <=> D-Glucose. Amylose + n D-Glucose <=> n Maltose (R05196, EC 2.4.1.25). Catalysed by 4-alpha-glucanotransferase: malQ.
  Tetrahydrobiopterin <=> 7,8-Dihydrobiopterin. Tetrahydrobiopterin + NADP+ <=> 7,8-Dihydrobiopterin + NADPH + H+ (R11765, EC 1.5.1.3). Catalysed by dihydrofolate reductase: folA.
  L-Ornithine <=> L-Proline. L-Ornithine <=> L-Proline + Ammonia (R00671, EC 4.3.1.12). Catalysed by ornithine cyclodeaminase: rapL (CCONF_05655).
  Reduced FMN <=> FMN. Reduced FMN + NADP+ <=> FMN + NADPH + H+ (R05706, EC 1.5.1.38). Catalysed by FMN reductase: ssuE.
  5-Oxoproline <=> L-Glutamate. ATP + 5-Oxoproline + 2 H2O <=> ADP + Orthophosphate + L-Glutamate (R00251, EC 3.5.2.9). Catalysed by 5-oxoprolinase (ATP-hydrolysing) subunit A: CCONF_02880.
  Propanoate <=> Propanoyl phosphate. ATP + Propanoate <=> ADP + Propanoyl phosphate (R01353, EC 2.7.2.1). Catalysed by acetate kinase: ackA.
  D-Tagatose 6-phosphate <=> D-Tagatose 1,6-bisphosphate. D-Tagatose 6-phosphate + ATP <=> D-Tagatose 1,6-bisphosphate + ADP (R03236, EC 2.7.1.11). Catalysed by ATP-dependent phosphofructokinase / diphosphate-dependent phosphofructokinase: pfkA.
  myo-Inositol 4-phosphate <=> myo-Inositol. myo-Inositol 4-phosphate + H2O <=> myo-Inositol + Orthophosphate (R01186, EC 3.1.3.25). Catalysed by myo-inositol-1(or 4)-monophosphatase: impA.
  3,4-Dihydroxymandelaldehyde <=> 3,4-Dihydroxyphenylethyleneglycol. 3,4-Dihydroxyphenylethyleneglycol + NAD+ <=> 3,4-Dihydroxymandelaldehyde + NADH + H+ (R04880, EC 1.1.1.1). Catalysed by alcohol dehydrogenase, propanol-preferring: adh1, adh2.
  L-Glutamate 5-semialdehyde <=> L-Glutamate. L-Glutamate 5-semialdehyde + NAD+ + H2O <=> L-Glutamate + NADH + H+ (R00245, EC 1.2.1.88). Catalysed by RHH-type transcriptional regulator, proline utilization regulon repressor / proline dehydrogenase / delta 1-pyrroline-5-carboxylate dehydrogenase: putA.
  3'-Phosphoadenylyl sulfate <=> Adenylyl sulfate. 3'-Phosphoadenylyl sulfate + H2O <=> Adenylyl sulfate + Orthophosphate (R00508, EC 3.1.3.7). Catalysed by 3'(2'), 5'-bisphosphate nucleotidase: cysQ (CCONF_03715); bifunctional oligoribonuclease and PAP phosphatase NrnA: nrnA (CCONF_07190).
  UDP-L-arabinose <=> UDP-L-arabinofuranose (R09009, EC 5.4.99.9). Catalysed by UDP-galactopyranose mutase: glf.
  Raffinose <=> Melibiose. Raffinose + H2O <=> Melibiose + D-Fructose (R02410, EC 3.2.1.26). Catalysed by beta-fructofuranosidase: scrB.
  Stachyose <=> D-Gal alpha 1->6D-Gal alpha 1->6D-Glucose. Stachyose + H2O <=> D-Gal alpha 1->6D-Gal alpha 1->6D-Glucose + D-Fructose (R03635, EC 3.2.1.26). Catalysed by beta-fructofuranosidase: scrB.
  sn-Glycerol 3-phosphate <=> Glycerol. sn-Glycerol 3-phosphate + H2O <=> Glycerol + Orthophosphate (R00841, EC 3.1.3.21). Catalysed by glycerol-1-phosphatase: yutF (CCONF_05690).
  sn-Glycerol 3-phosphate <=> Glycerone phosphate. sn-Glycerol 3-phosphate + NAD+ <=> Glycerone phosphate + NADH + H+ (R00842, EC 1.1.1.94). Catalysed by glycerol-3-phosphate dehydrogenase (NAD(P)+): gpsA (CCONF_05425).
  sn-Glycerol 3-phosphate <=> Glycerone phosphate. sn-Glycerol 3-phosphate + NADP+ <=> Glycerone phosphate + NADPH + H+ (R00844, EC 1.1.1.94). Catalysed by glycerol-3-phosphate dehydrogenase (NAD(P)+): gpsA.
  sn-Glycerol 3-phosphate <=> Glycerol. ATP + Glycerol <=> ADP + sn-Glycerol 3-phosphate (R00847, EC 2.7.1.30). Catalysed by glycerol kinase: glpK (CCONF_10835).
  N-Acetyl-D-glucosamine 6-phosphate <=> D-Glucosamine 6-phosphate. N-Acetyl-D-glucosamine 6-phosphate + H2O <=> D-Glucosamine 6-phosphate + Acetate (R02059, EC 3.5.1.25). Catalysed by N-acetylglucosamine-6-phosphate deacetylase: nagA (CCONF_09855).
  CDP-diacylglycerol <=> Phosphatidylglycerophosphate. CDP-diacylglycerol + sn-Glycerol 3-phosphate <=> CMP + Phosphatidylglycerophosphate (R01801, EC 2.7.8.5). Catalysed by CDP-diacylglycerol---glycerol-3-phosphate 3-phosphatidyltransferase: pgsA2 (CCONF_07090).
  Cardiolipin <=> Phosphatidylglycerol. 2 Phosphatidylglycerol <=> Cardiolipin + Glycerol (R07390, EC 2.7.8.-). Catalysed by cardiolipin synthase A/B: cls (CCONF_10215).
  D-Glucose 6-phosphate <=> D-Glucose. ATP + D-Glucose <=> ADP + D-Glucose 6-phosphate (R00299, EC 2.7.1.2). Catalysed by glucokinase: glkA.
  D-Glucose 6-phosphate <=> D-Fructose 6-phosphate (R00771, EC 5.3.1.9). Catalysed by glucose-6-phosphate isomerase: pgi.
  D-Glucose 6-phosphate <=> 1D-myo-Inositol 3-phosphate (R07324, EC 5.5.1.4). Catalysed by myo-inositol-1-phosphate synthase: ino1 (CCONF_11095).
  Cys-Gly <=> Glycine + L-Cysteine. Cys-Gly + H2O <=> L-Cysteine + Glycine (R00899, EC 3.4.11.1, 3.4.11.2). Catalysed by leucyl aminopeptidase: pepA (CCONF_08035); aminopeptidase N: pepN2 (CCONF_09080), pepN3 (CCONF_11385).
  R-S-Cysteinylglycine <=> S-Substituted L-cysteine. R-S-Cysteinylglycine + H2O <=> S-Substituted L-cysteine + Glycine (R04951, EC 3.4.11.1, 3.4.11.2). Catalysed by leucyl aminopeptidase: pepA; aminopeptidase N: pepN2, pepN3.
  Nitroalkane <=> Nitrite. Ethylnitronate + Oxygen + Reduced FMN <=> Acetaldehyde + Nitrite + FMN + H2O (R00025, EC 1.13.12.16). Catalysed by nitronate monooxygenase: CCONF_04060.
  L-Asparagine <=> L-Aspartate. L-Asparagine + H2O <=> L-Aspartate + Ammonia (R00485, EC 3.5.1.1). Catalysed by L-asparaginase: ansA (CCONF_07770).
  Formamide <=> Ammonia. Formamide + H2O <=> Formate + Ammonia (R00524, EC 3.5.1.49). Catalysed by formamidase: amiF (CCONF_05190).
  L-Asparagine <=> L-Aspartate. ATP + L-Aspartate + L-Glutamine + H2O <=> AMP + Diphosphate + L-Asparagine + L-Glutamate (R00578, EC 6.3.5.4). Catalysed by asparagine synthase (glutamine-hydrolysing): asnB (CCONF_08010).
  ITP <=> IMP. ITP + H2O <=> IMP + Diphosphate (R00720, EC 3.6.1.66). Catalysed by XTP/dITP diphosphohydrolase: CCONF_09355.
  ITP <=> IDP. ATP + IDP <=> ADP + ITP (R00722, EC 2.7.4.6). Catalysed by nucleoside-diphosphate kinase: ndk.
  Ethanol <=> Acetaldehyde. Ethanol + NAD+ <=> Acetaldehyde + NADH + H+ (R00754, EC 1.1.1.1). Catalysed by alcohol dehydrogenase, propanol-preferring: adh1, adh2.
  Dolichyl phosphate D-mannose <=> GDP-mannose + Dolichyl phosphate. GDP-mannose + Dolichyl phosphate <=> GDP + Dolichyl phosphate D-mannose (R01009, EC 2.4.1.83). Catalysed by dolichol-phosphate mannosyltransferase: CCONF_05950.
  D-Ribose <=> D-Ribose 5-phosphate. ATP + D-Ribose <=> ADP + D-Ribose 5-phosphate (R01051, EC 2.7.1.15). Catalysed by ribokinase: rbsK (CCONF_02915).
  O-Acetyl-L-homoserine <=> L-Homocysteine. O-Acetyl-L-homoserine + Hydrogen sulfide <=> L-Homocysteine + Acetate (R01287, EC 2.5.1.49). Catalysed by O-acetylhomoserine (thiol)-lyase: metZ.
  Deoxycytidine <=> dCMP. dCMP + H2O <=> Deoxycytidine + Orthophosphate (R01664, EC 3.1.3.5). Catalysed by 5'-nucleotidase: yhcR; 5'-nucleotidase: nagD.
  (R)-S-Lactoylglutathione <=> (R)-Lactate. (R)-S-Lactoylglutathione + H2O <=> Glutathione + (R)-Lactate (R01736, EC 3.1.2.6). Catalysed by hydroxyacylglutathione hydrolase: CCONF_06595.
  O-Acetyl-L-homoserine <=> L-Homoserine. Acetyl-CoA + L-Homoserine <=> CoA + O-Acetyl-L-homoserine (R01776, EC 2.3.1.31). Catalysed by homoserine O-acetyltransferase/O-succinyltransferase: metX.
  O-Acetyl-L-homoserine <=> L-Homocysteine. O-Acetyl-L-homoserine + Thiosulfate + Thioredoxin + H+ <=> L-Homocysteine + Sulfite + Thioredoxin disulfide + Acetate (R02026). Catalysed by cystathionine gamma-synthase: metB; O-acetylhomoserine (thiol)-lyase: metZ.
  Nicotinamide-beta-riboside <=> Nicotinamide D-ribonucleotide. Nicotinamide D-ribonucleotide + H2O <=> Nicotinamide-beta-riboside + Orthophosphate (R02323, EC 3.1.3.5). Catalysed by 5'-nucleotidase: yhcR; 5'-nucleotidase: nagD.
  Nicotinamide D-ribonucleotide <=> NAD+. NAD+ + H2O <=> AMP + Nicotinamide D-ribonucleotide (R00103, EC 3.6.1.22). Catalysed by NAD+ diphosphatase: nudC.
  Nicotinamide D-ribonucleotide <=> NAD+. ATP + Nicotinamide D-ribonucleotide <=> Diphosphate + NAD+ (R00137, EC 2.7.7.18). Catalysed by nicotinate-nucleotide adenylyltransferase: nadD.
  Nicotinamide D-ribonucleotide <=> Nicotinate D-ribonucleotide. Nicotinamide D-ribonucleotide + H2O <=> Nicotinate D-ribonucleotide + Ammonia (R02322, EC 3.5.1.42). Catalysed by nicotinamide-nucleotide amidase: cinA (CCONF_07085).
  Deoxyuridine <=> dUMP. dUMP + H2O <=> Deoxyuridine + Orthophosphate (R02102, EC 3.1.3.5). Catalysed by 5'-nucleotidase: yhcR; 5'-nucleotidase: nagD.
  beta-D-Fructose 6-phosphate <=> alpha-D-Glucose 6-phosphate. alpha-D-Glucose 6-phosphate <=> beta-D-Fructose 6-phosphate (R02740, EC 5.3.1.9). Catalysed by glucose-6-phosphate isomerase: pgi.
  2-Deoxy-D-ribose 5-phosphate <=> D-Glyceraldehyde 3-phosphate. 2-Deoxy-D-ribose 5-phosphate <=> D-Glyceraldehyde 3-phosphate + Acetaldehyde (R01066, EC 4.1.2.4). Catalysed by deoxyribose-phosphate aldolase: CCONF_01295.
  2-Deoxy-D-ribose 5-phosphate <=> Deoxyribose. 2-Deoxy-D-ribose 5-phosphate + ADP <=> Deoxyribose + ATP (R02750, EC 2.7.1.15). Catalysed by ribokinase: rbsK.
  UDP-N-acetylmuramoyl-L-alanine <=> UDP-N-acetylmuramoyl-L-alanyl-D-glutamate. ATP + UDP-N-acetylmuramoyl-L-alanine + D-Glutamate <=> ADP + Orthophosphate + UDP-N-acetylmuramoyl-L-alanyl-D-glutamate (R02783, EC 6.3.2.9). Catalysed by UDP-N-acetylmuramoylalanine--D-glutamate ligase: murD (CCONF_07850).
  UDP-N-acetylmuramoyl-L-alanyl-gamma-D-glutamyl-L-lysine <=> UDPMurNAc(oyl-L-Ala-D-gamma-Glu-L-Lys-D-Ala-D-Ala). ATP + UDP-N-acetylmuramoyl-L-alanyl-gamma-D-glutamyl-L-lysine + D-Alanyl-D-alanine <=> ADP + Orthophosphate + UDPMurNAc(oyl-L-Ala-D-gamma-Glu-L-Lys-D-Ala-D-Ala) (R04573, EC 6.3.2.10). Catalysed by UDP-N-acetylmuramoyl-tripeptide--D-alanyl-D-alanine ligase: murF.
  UDPMurNAc(oyl-L-Ala-D-gamma-Glu-L-Lys-D-Ala-D-Ala) <=> MurAc(oyl-L-Ala-D-gamma-Glu-L-Lys-D-Ala-D-Ala)-diphospho-undecaprenol. UDPMurNAc(oyl-L-Ala-D-gamma-Glu-L-Lys-D-Ala-D-Ala) + di-trans,poly-cis-Undecaprenyl phosphate <=> UMP + MurAc(oyl-L-Ala-D-gamma-Glu-L-Lys-D-Ala-D-Ala)-diphospho-undecaprenol (R05629, EC 2.7.8.13). Catalysed by phospho-N-acetylmuramoyl-pentapeptide-transferase: mraY.
  MurAc(oyl-L-Ala-D-gamma-Glu-L-Lys-D-Ala-D-Ala)-diphospho-undecaprenol <=> Undecaprenyl-diphospho-N-acetylmuramoyl-(N-acetylglucosamine)-L-alanyl-gamma-D-glutamyl-L-lysyl-D-alanyl-D-alanine. MurAc(oyl-L-Ala-D-gamma-Glu-L-Lys-D-Ala-D-Ala)-diphospho-undecaprenol + UDP-N-acetyl-alpha-D-glucosamine <=> Undecaprenyl-diphospho-N-acetylmuramoyl-(N-acetylglucosamine)-L-alanyl-gamma-D-glutamyl-L-lysyl-D-alanyl-D-alanine + UDP (R05662, EC 2.4.1.227). Catalysed by UDP-N-acetylglucosamine--N-acetylmuramyl-(pentapeptide) pyrophosphoryl-undecaprenol N-acetylglucosamine transferase: murG.
  Undecaprenyl-diphospho-N-acetylmuramoyl-(N-acetylglucosamine)-L-alanyl-gamma-D-glutamyl-L-lysyl-D-alanyl-D-alanine <=> Undecaprenyl-diphospho-N-acetylmuramoyl-(N-acetylglucosamine)-L-alanyl-D-isoglutaminyl-L-lysyl-D-alanyl-D-alanine. ATP + Undecaprenyl-diphospho-N-acetylmuramoyl-(N-acetylglucosamine)-L-alanyl-gamma-D-glutamyl-L-lysyl-D-alanyl-D-alanine + Ammonia <=> ADP + Orthophosphate + Undecaprenyl-diphospho-N-acetylmuramoyl-(N-acetylglucosamine)-L-alanyl-D-isoglutaminyl-L-lysyl-D-alanyl-D-alanine (R05030, EC 6.3.5.13). Catalysed by lipid II isoglutaminyl synthase (glutamine-hydrolysing): CCONF_00935; lipid II isoglutaminyl synthase (glutamine-hydrolysing): CCONF_00940.
  XTP <=> Xanthosine 5'-phosphate. XTP + H2O <=> Xanthosine 5'-phosphate + Diphosphate (R02720, EC 3.6.1.66). Catalysed by XTP/dITP diphosphohydrolase: CCONF_09355.
  Pantetheine <=> Pantetheine 4'-phosphate. ATP + Pantetheine <=> ADP + Pantetheine 4'-phosphate (R02971, EC 2.7.1.33). Catalysed by type I pantothenate kinase: coaA.
  3-Mercaptolactate <=> Mercaptopyruvate. 3-Mercaptolactate + NAD+ <=> Mercaptopyruvate + NADH + H+ (R03104, EC 1.1.1.27). Catalysed by L-lactate dehydrogenase: ldh.
  UDP-N-acetylmuramoyl-L-alanine <=> UDP-N-acetylmuramate. ATP + UDP-N-acetylmuramate + L-Alanine <=> ADP + Orthophosphate + UDP-N-acetylmuramoyl-L-alanine (R03193, EC 6.3.2.8). Catalysed by UDP-N-acetylmuramate--alanine ligase: murC (CCONF_07835).
  O-Acetyl-L-homoserine <=> L-Cystathionine. O-Acetyl-L-homoserine + L-Cysteine <=> L-Cystathionine + Acetate (R03217, EC 2.5.1.48). Catalysed by cystathionine gamma-synthase: metB.
  2-Carboxy-2,5-dihydro-5-oxofuran-2-acetate <=> 3-Carboxy-cis,cis-muconate (R03307, EC 5.5.1.2). Catalysed by 3-carboxy-cis,cis-muconate cycloisomerase: pcaB (CCONF_03530).
  Carbamate <=> Carbamoyl phosphate. ATP + Carbamate <=> ADP + Carbamoyl phosphate (R01395, EC 6.3.5.5). Catalysed by carbamoyl-phosphate synthase large subunit: carB; carbamoyl-phosphate synthase small subunit: carA1.
  D-Allose 6-phosphate <=> D-Allulose 6-phosphate (R09030, EC 5.3.1.6). Catalysed by ribose 5-phosphate isomerase B: rpiB.
  L-Selenocysteine <=> L-Alanine + Hydrogen selenide. L-Selenocysteine + Reduced acceptor <=> Hydrogen selenide + L-Alanine + Acceptor (R03599, EC 4.4.1.16). Catalysed by cysteine desulfurase / selenocysteine lyase: csd (CCONF_06235).
  Hydrogen selenide <=> Selenophosphoric acid. ATP + Hydrogen selenide + H2O <=> AMP + Selenophosphoric acid + Orthophosphate (R03595, EC 2.7.9.3). Catalysed by selenide, water dikinase: selD (CCONF_04515).
  Selenophosphoric acid <=> L-Selenocysteinyl-tRNA(Sec). L-Seryl-tRNA(Sec) + Selenophosphoric acid <=> L-Selenocysteinyl-tRNA(Sec) + Orthophosphate (R08219, EC 2.9.1.1). Catalysed by L-seryl-tRNA(Ser) seleniumtransferase: selA (CCONF_04525).
  Glutaminyl-tRNA <=> L-Glutamyl-tRNA(Gln). Glutaminyl-tRNA + L-Glutamate + Orthophosphate + ADP <=> L-Glutamyl-tRNA(Gln) + L-Glutamine + ATP + H2O (R03905, EC 6.3.5.7). Catalysed by aspartyl-tRNA(Asn)/glutamyl-tRNA(Gln) amidotransferase subunit B: gatB (CCONF_05220); aspartyl-tRNA(Asn)/glutamyl-tRNA(Gln) amidotransferase subunit C: gatC (CCONF_05175).
  L-Selenocysteine <=> L-Selenocystathionine. O-Phosphorylhomoserine + L-Selenocysteine <=> L-Selenocystathionine + Orthophosphate (R04944, EC 2.5.1.48). Catalysed by cystathionine gamma-synthase: metB.
  L-Selenocystathionine <=> Selenohomocysteine. L-Selenocystathionine + H2O <=> Selenohomocysteine + Ammonia + Pyruvate (R04941, EC 4.4.1.13). Catalysed by cysteine-S-conjugate beta-lyase: patB.
  Selenohomocysteine <=> L-Selenomethionine. Selenohomocysteine + 5-Methyltetrahydropteroyltri-L-glutamate <=> L-Selenomethionine + Tetrahydropteroyltri-L-glutamate (R09365, EC 2.1.1.14). Catalysed by 5-methyltetrahydropteroyltriglutamate--homocysteine methyltransferase: metE, xecA1.
  L-Selenomethionine <=> Selenomethionyl-tRNA(Met). ATP + L-Selenomethionine + tRNA(Met) <=> AMP + Diphosphate + Selenomethionyl-tRNA(Met) (R04773, EC 6.1.1.10). Catalysed by methionyl-tRNA synthetase: metG (CCONF_03935).
  L-Selenocysteine <=> L-Selenocystathionine. O-Succinyl-L-homoserine + L-Selenocysteine <=> L-Selenocystathionine + Succinate (R04946, EC 2.5.1.48). Catalysed by cystathionine gamma-synthase: metB.
  trans-3-Chloroallyl aldehyde <=> trans-3-Chloro-2-propene-1-ol. trans-3-Chloro-2-propene-1-ol + NAD+ <=> trans-3-Chloroallyl aldehyde + NADH + H+ (R05233, EC 1.1.1.1). Catalysed by alcohol dehydrogenase, propanol-preferring: adh1, adh2.
  cis-3-Chloroallyl aldehyde <=> cis-3-Chloro-2-propene-1-ol. cis-3-Chloro-2-propene-1-ol + NAD+ <=> cis-3-Chloroallyl aldehyde + NADH + H+ (R05234, EC 1.1.1.1). Catalysed by alcohol dehydrogenase, propanol-preferring: adh1, adh2.
  (S)-2-Aminobutanoate <=> 2-Oxobutanoate. (S)-2-Aminobutanoate + 2-Oxoglutarate <=> 2-Oxobutanoate + L-Glutamate (R10991, EC 2.6.1.42). Catalysed by branched-chain amino acid aminotransferase: ilvE1.

Other genes on the map:
  atpB (CCONF_05020): ATP synthase subunit a [K02108]
  atpF (CCONF_05030): ATP synthase subunit b [K02109]
  atpE (CCONF_05025): ATP synthase subunit c [K02110]
  atpA (CCONF_05040): ATP synthase subunit alpha [K02111; EC 7.1.2.2, 7.2.2.1]
  atpD (CCONF_05050): ATP synthase subunit beta [K02112; EC 7.1.2.2, 7.2.2.1]
  atpH (CCONF_05035): ATP synthase subunit delta [K02113]
  atpC (CCONF_05055): ATP synthase epsilon chain [K02114]
  atpG (CCONF_05045): ATP synthase gamma chain [K02115]
  ctaD (CCONF_09420): Cytochrome c oxidase subunit 1 [K02274; EC 7.1.1.9]
  ctaC (CCONF_08005): Cytochrome c oxidase subunit 2 precursor [K02275; EC 7.1.1.9]
  ctaE (CCONF_07995): Cytochrome c oxidase subunit 3 [K02276; EC 7.1.1.9]
  nagB (CCONF_09850): Glucosamine-6-phosphate deaminase [K02564; EC 3.5.99.6]
  pbpB (CCONF_07870): Penicillin-binding protein PbpB [K03587; EC 3.4.16.4]
  CCONF_05910: NADH dehydrogenase-like protein [K03885; EC 1.6.5.9]
  qcrC (CCONF_07990): Menaquinol-cytochrome c reductase cytochrome c subunit [K03889; EC 7.1.1.8]
  aioB (CCONF_07985): Arsenite oxidase subunit AioB precursor [K03890; EC 7.1.1.8]
  qcrB (CCONF_07980): Menaquinol-cytochrome c reductase cytochrome b subunit [K03891; EC 7.1.1.8]
  pbpA (CCONF_00170): Penicillin-binding protein A [K05364]
  dacF (CCONF_02660): D-alanyl-D-alanine carboxypeptidase DacF precursor [K07258; EC 3.4.16.4]
  dacB (CCONF_10080): D-alanyl-D-alanine carboxypeptidase DacB precursor [K07259; EC 3.4.16.4, 3.4.21.-]
  pvdA (CCONF_00290): L-ornithine 5-monooxygenase [K10531; EC 1.14.13.195, 1.14.13.196]
  CCONF_10780: hypothetical protein [K13687; EC 2.4.2.-]
  ctaF (CCONF_08000): Cytochrome c oxidase polypeptide 4 [K27109; EC 7.1.1.9]
  lytR (CCONF_03070): cell wall biosynthesis protein [K27775]

Modules complete in this genome:
  Valine/isoleucine biosynthesis, pyruvate => valine / 2-oxobutanoate => isoleucine (M00019)
  Serine biosynthesis, glycerate-3P => serine (M00020)
  Cysteine biosynthesis, serine => cysteine (M00021)
  Tryptophan biosynthesis, chorismate => tryptophan (M00023)
  Tetrahydrofolate biosynthesis, GTP => THF (M00126)
  C10-C20 isoprenoid biosynthesis, bacteria (M00364)
  C10-C20 isoprenoid biosynthesis, archaea (M00365)
  Ornithine biosynthesis, glutamate => ornithine (M00028)
  De novo purine biosynthesis, PRPP + glutamine => IMP (M00048)
  Adenine ribonucleotide biosynthesis, IMP => ADP,ATP (M00049)
  Guanine ribonucleotide biosynthesis, IMP => GDP,GTP (M00050)
  Deoxyribonucleotide biosynthesis, ADP/GDP/CDP/UDP => dATP/dGTP/dCTP/dUTP (M00053)
  beta-Oxidation, acyl-CoA synthesis (M00086)
  C1-unit interconversion, prokaryotes (M00140)
  Histidine degradation, histidine => N-formiminoglutamate => glutamate (M00045)
  Citrate cycle, first carbon oxidation, oxaloacetate => 2-oxoglutarate (M00010)
  Citrate cycle, second carbon oxidation, 2-oxoglutarate => oxaloacetate (M00011)
  Glycolysis, core module involving three-carbon compounds (M00002)
  Gluconeogenesis, oxaloacetate => fructose-6P (M00003)
  Pentose phosphate pathway (Pentose phosphate cycle) (M00004)
  PRPP biosynthesis, ribose-5P => PRPP (M00005)
  Pentose phosphate pathway, oxidative phase, glucose-6P => ribulose-5P (M00006)
  Glycolysis (Embden-Meyerhof pathway), glucose => pyruvate (M00001)
  Pentose phosphate pathway, non-oxidative phase, fructose-6P => ribose-5P (M00007)
  Citrate cycle (TCA cycle, Krebs cycle) (M00009)
  Proline biosynthesis, glutamate => proline (M00015)
  Lysine biosynthesis, succinyl-DAP pathway, aspartate => lysine (M00016)
  Methionine biosynthesis, aspartate => homoserine => methionine (M00017)
  Threonine biosynthesis, aspartate => homoserine => threonine (M00018)
  Coenzyme A biosynthesis, pantothenate => CoA (M00120)
  C5 isoprenoid biosynthesis, non-mevalonate pathway (M00096)
  Cytochrome bc1 complex respiratory unit (M00151)
  Cytochrome c oxidase, prokaryotes (M00155)
  UDP-Glc biosynthesis, Glc => UDP-Glc (M00549)
  Betaine biosynthesis, choline => betaine (M00555)
  Glycine cleavage system (M00621)
  Galactose degradation, Leloir pathway, galactose => alpha-D-glucose-1P (M00632)
  UDP-Gal biosynthesis, Gal => UDP-Gal (M00554)
  Isoleucine biosynthesis, threonine => 2-oxobutanoate => isoleucine (M00570)
  F-type ATPase, prokaryotes and chloroplasts (M00157)
  Phosphate acetyltransferase-acetate kinase pathway, acetyl-CoA => acetate (M00579)
  Leucine biosynthesis, 2-oxoisovalerate => 2-oxoisocaproate (M00432)
  Fatty acid biosynthesis, elongation (M00083)
  Pyruvate oxidation, pyruvate => acetyl-CoA (M00307)
  Arginine biosynthesis, ornithine => arginine (M00844)
  dTDP-L-Rha biosynthesis, Glc-1P => dTDP-L-Rha (M00793)
  Lipoic acid biosynthesis, plants and bacteria, octanoyl-ACP => dihydrolipoyl-E2/H (M00881)
  Pyrimidine deoxyribonucleotide biosynthesis, UDP => dTTP (M00938)
  Proline degradation, proline => glutamate (M00970)
  Heme biosynthesis, bacteria, glutamyl-tRNA => coproporphyrin III => heme (M00926)
  UDP-GlcNAc biosynthesis, prokaryotes, Fru-6P => UDP-GlcNAc (M00909)
  Pyridoxal phosphate biosynthesis, R5P + glyceraldehyde-3P + glutamine => pyridoxal-P (M00916)
  Thiamine salvage pathway, HMP/HET => TMP (M00899)
  UDP-MurNAc biosynthesis, Fru-6P => UDP-MurNAc (M00995)
  Galactofuranan biosynthesis, decaprenyl phosphate + UDP-GlcNAc (+ dTDP-Rha/UDP-Galf) => GL-5 (M00888)
  UDP-ManNAcA biosynthesis, UDP-GlcNAc => UDP-ManNAcA (M01014)
  Mycolic acid biosynthesis, meromycolic acid + alpha-carboxyacyl-CoA + trehalose => TMM => TDM/mAGP/GMM (M00887)
  UDP-Galf biosynthesis, UDP-Glc => UDP-Galf (M01004)
  Methylcitrate cycle (M00982)
  GDP-Man biosynthesis, Fru-6P => GDP-Man (M01000)

Related pathways:
  Glycolysis / Gluconeogenesis; Citrate cycle (TCA cycle); Pentose phosphate pathway; Pentose and glucuronate interconversions; Fructose and mannose metabolism; Galactose metabolism; Ascorbate and aldarate metabolism; Fatty acid biosynthesis; Fatty acid degradation; Ubiquinone and other terpenoid-quinone biosynthesis; Oxidative phosphorylation; Arginine biosynthesis; Purine metabolism; Pyrimidine metabolism; Alanine, aspartate and glutamate metabolism; Glycine, serine and threonine metabolism; Monobactam biosynthesis; Cysteine and methionine metabolism; Valine, leucine and isoleucine degradation; Valine, leucine and isoleucine biosynthesis; Lysine biosynthesis; Lysine degradation; Arginine and proline metabolism; Carbapenem biosynthesis; Histidine metabolism; Tyrosine metabolism; Phenylalanine metabolism; Benzoate degradation; Tryptophan metabolism; Phenylalanine, tyrosine and tryptophan biosynthesis; Novobiocin biosynthesis; Taurine and hypotaurine metabolism; Selenocompound metabolism; Cyanoamino acid metabolism; D-Amino acid metabolism; Glutathione metabolism; Starch and sucrose metabolism; Other types of O-glycan biosynthesis; Mannose type O-glycan biosynthesis; Amino sugar and nucleotide sugar metabolism; Streptomycin biosynthesis; Polyketide sugar unit biosynthesis; Acarbose and validamycin biosynthesis; O-Antigen nucleotide sugar biosynthesis; O-Antigen repeat unit biosynthesis; Exopolysaccharide biosynthesis; Peptidoglycan biosynthesis; Teichoic acid biosynthesis; Glycerolipid metabolism; Inositol phosphate metabolism; Glycerophospholipid metabolism; Pyruvate metabolism; Chloroalkane and chloroalkene degradation; Naphthalene degradation; Glyoxylate and dicarboxylate metabolism; Propanoate metabolism; Butanoate metabolism; C5-Branched dibasic acid metabolism; One carbon pool by folate; Methane metabolism; Carbon fixation by Calvin cycle; Other carbon fixation pathways; Thiamine metabolism; Riboflavin metabolism; Vitamin B6 metabolism; Nicotinate and nicotinamide metabolism; Pantothenate and CoA biosynthesis; Biotin metabolism; Lipoic acid metabolism; Folate biosynthesis; Porphyrin metabolism; Terpenoid backbone biosynthesis; Nitrogen metabolism; Sulfur metabolism
